Phosphatidylcholine Biosynthesis PC(20:3(8Z,11Z,14Z)/18:1(9Z)) (PW132753)

Organism: Mus musculus
Category: Metabolic
Propagated by homology from PW015557

Description
Phosphatidylcholines (PC) are a class of phospholipids that incorporate a phosphocholine headgroup into a diacylglycerol backbone. They are the most abundant phospholipid in eukaryotic cell membranes and has both structural and signalling roles. In eukaryotes, there exist two phosphatidylcholine biosynthesis pathways: the Kennedy pathway and the methylation pathway. The Kennedy pathway begins with the direct phosphorylation of free choline into phosphocholine followed by conversion into CDP-choline and subsequently phosphatidylcholine. It is the major synthesis route in animals. The methylation pathway involves the 3 successive methylations of phosphatidylethanolamine to form phosphatidylcholine. The first reaction of the Kennedy pathway involves the cytosol-localized enzyme choline/ethanolamine kinase catalyzing the conversion of choline into phosphocholine. Second, choline-phosphate cytidylyltransferase, localized to the endoplasmic reticulum membrane, catalyzes the conversion of phosphocholine to CDP-choline. Last, choline/ethanolaminephosphotransferase catalyzes phosphatidylcholine biosynthesis from CDP-choline. It requires either magnesium or manganese ions as cofactors. A parallel Kennedy pathway forms phosphatidylethanolamine from ethanolamine - the only difference being a different enzyme, ethanolamine-phosphate cytidylyltransferase, catalyzing the second step. Phosphatidylethanolamine is also synthesized from phosphatidylserine in the mitochondrial membrane by phosphatidylserine decarboxylase. Phosphatidylethanolamine funnels into the methylation pathway in which phosphatidylethanolamine N-methyltransferase (PEMT) then catalyzes three sequential N-methylation steps to convert phosphatidylethanolamine to phosphatidylcholine. PEMT uses S-adenosyl-L-methionine as a methyl donor.

Reactions among these elements
1. Ethanolamine + Adenosine triphosphate => O-Phosphoethanolamine + Adenosine diphosphate + Hydrogen Ion; catalysed by Choline/ethanolamine kinase (Chka)
2. Cytidine triphosphate + O-Phosphoethanolamine => Pyrophosphate + CDP-ethanolamine; catalysed by Ethanolamine-phosphate cytidylyltransferase (Pcyt2)
3. CDP-ethanolamine + DG(20:3(8Z,11Z,14Z)/18:1(9Z)/0:0) => Cytidine monophosphate + PE(20:3(8Z,11Z,14Z)/18:1(9Z)); catalysed by Choline/ethanolaminephosphotransferase
4. S-Adenosylmethionine + PE(20:3(8Z,11Z,14Z)/18:1(9Z)) => S-Adenosylhomocysteine + PE-NMe(20:3(8Z,11Z,14Z)/18:1(9Z)); catalysed by Phosphatidylethanolamine N-methyltransferase
5. PE-NMe(20:3(8Z,11Z,14Z)/18:1(9Z)) + S-Adenosylmethionine => PE-NMe2(20:3(8Z,11Z,14Z)/18:1(9Z)) + S-Adenosylhomocysteine; catalysed by Phosphatidylethanolamine N-methyltransferase
6. S-Adenosylmethionine + PE-NMe2(20:3(8Z,11Z,14Z)/18:1(9Z)) => S-Adenosylhomocysteine + PC(20:3(8Z,11Z,14Z)/18:1(9Z)); catalysed by Phosphatidylethanolamine N-methyltransferase
7. Choline + Adenosine triphosphate => Phosphorylcholine + Adenosine diphosphate; catalysed by Choline/ethanolamine kinase (Chka)
8. Phosphorylcholine + Cytidine triphosphate + Hydrogen Ion => CDP-Choline + Pyrophosphate; catalysed by Choline-phosphate cytidylyltransferase (Pcyt1a)
9. CDP-Choline + DG(20:3(8Z,11Z,14Z)/18:1(9Z)/0:0) => Cytidine monophosphate + Hydrogen Ion + PC(20:3(8Z,11Z,14Z)/18:1(9Z)); catalysed by Choline/ethanolaminephosphotransferase
10. PS(20:3(8Z,11Z,14Z)/18:1(9Z)) => PE(20:3(8Z,11Z,14Z)/18:1(9Z)) + Carbon dioxide; catalysed by Phosphatidylserine decarboxylase

Proteins
Ethanolamine-phosphate cytidylyltransferase (Pcyt2, Q922E4); Phosphatidylethanolamine N-methyltransferase (Pemt, Q61907); Phosphatidylethanolamine N-methyltransferase (Pemt, Q8R0I1); Choline-phosphate cytidylyltransferase; Choline/ethanolamine kinase; Choline/EthanolaminePhosphoTransferase

Genes in the diagram
Chka, Cept1

Metabolites
Adenosine diphosphate; Adenosine triphosphate; Carbon dioxide; CDP-Choline; CDP-ethanolamine; Choline; Cytidine monophosphate; Cytidine triphosphate; DG(20:3(8Z,11Z,14Z)/18:1(9Z)/0:0); Ethanolamine; Hydrogen Ion; O-Phosphoethanolamine; PC(20:3(8Z,11Z,14Z)/18:1(9Z)); PE(20:3(8Z,11Z,14Z)/18:1(9Z)); PE-NMe(20:3(8Z,11Z,14Z)/18:1(9Z)); PE-NMe2(20:3(8Z,11Z,14Z)/18:1(9Z)); Phosphorylcholine; PS(20:3(8Z,11Z,14Z)/18:1(9Z)); Pyrophosphate; S-Adenosylhomocysteine; S-Adenosylmethionine